One subsystem of filtered-Reactions.tbl (DriesClose/Validation-PaRMMoSaHN), a genome-scale metabolic model of an organism or community that the file does not name: 4 reactions and 3 genes.

1. L-methionine methanethiol-lyase (deaminating;2-oxobutanoate-forming), EC 4.4.1.11
   H2O + L-Methionine => NH3 + MTTL + 2-Oxobutyrate  (cytosol)
   Genes: KDHFCO_00490 or KDHFCO_09215 or KDHFCO_11355

2. Selenomethionine methanethiol-lyase (deaminating), EC 4.4.1.1, 4.2.1.15
   H2O + Selenomethionine <=> NH3 + 2-Oxobutyrate + Methaneselenol  (cytosol)
   Genes: KDHFCO_00490 or KDHFCO_09215 or KDHFCO_11355

3. L-methionine methanethiol-lyase, EC 4.4.1.11
   L-Methionine <=> MTTL + 2-Aminobut-2-enoate  (cytosol)
   Genes: KDHFCO_00490 or KDHFCO_09215 or KDHFCO_11355

4. 2-Aminobut-2-enoate aminohydrolase (spontaneous), EC 4.4.1.1, 4.2.1.15
   H2O + 2-Aminobut-2-enoate => NH3 + 2-Oxobutyrate  (cytosol)
   Genes: KDHFCO_00490 or KDHFCO_09215 or KDHFCO_11355

Genes: KDHFCO_00490, KDHFCO_09215, KDHFCO_11355

Subsystem: seleno-amino acid detoxification and volatilization III